Lactobacillus ingluviei str. Autruche 4 (Tjmoutinho/Lactobacillus): Glutathione metabolism
Organism: Limosilactobacillus ingluviei str. Autruche 4
4 reactions and 6 genes.
The model file names no subsystems; reactions are grouped by the subsystem or pathway that their identifiers have in BiGG, VMH, KEGG or MetaCyc, so a group may be only a fragment of its pathway.

reaction | equation | compartment | EC | gene rule | PMID
L-cysteinylglycine dipeptidase | H2O + Cys-Gly <-> Glycine + L-Cysteine | cytosol | 3.4.11.1, 3.4.11.2, 3.4.11.23 | 1203076_._3_._peg_._1770 or 1203076_._3_._peg_._745 | -
L-Glutamate:L-cysteine gamma-ligase (ADP-forming) | ATP + L-Glutamate + L-Cysteine -> ADP + Phosphate + H+ + gamma-Glutamylcysteine | cytosol | 6.3.2.2 | 1203076_._3_._peg_._1844 or 1203076_._3_._peg_._563 or 1203076_._3_._peg_._70 | -
glutathione gamma-glutamylaminopeptidase | L-Glutamate + Cys-Gly -> H2O + GSH | cytosol | 2.3.2.2, 3.4.19.13 | - | -
Thiosulfate:thiol sulfurtransferase | 2 GSH + H2S2O3 <-> H+ + Sulfite + Oxidized glutathione + H2S | cytosol | 2.8.1.3 | 1203076_._3_._peg_._34 | -